One subsystem of Path2Models BMID000000141611, a genome-scale metabolic model of Xanthomonas oryzae pv. oryzae (strain KACC10331 / KXO85): 25 reactions and 45 genes.
The model assigns no subsystems; reactions are grouped by the KEGG pathway of their KEGG reaction, so a group may be only a fragment of its pathway. Arrows are two-way because the pipeline did not curate directions.

reaction | equation | compartment | EC | gene rule | PMID
Succinate:CoA ligase (ADP-forming) | ADP + phosphate + succinyl-CoA(5-) ⇌ CoA + succinate(2-) + ATP | intracellular | 6.2.1.4, 6.2.1.5 | XOO1593 or XOO1594 | -
Succinate:(acceptor) oxidoreductase | H(+) + succinate(2-) + FAD ⇌ H(+) + FADH2 + fumarate(2-) | intracellular | 1.3.5.1, 1.3.99.1 | XOO2307 or XOO2308 or XOO2309 or XOO2310 | -
(S)-malate hydro-lyase (fumarate-forming) | H2O + fumarate(2-) ⇌ (S)-malate | intracellular | 4.2.1.2 | XOO2057 or XOO2336 | -
(S)-malate:NAD+ oxidoreductase | H(+) + NADH(2-) + oxaloacetate ⇌ NAD(+) + (S)-malate | intracellular | 1.1.1.299, 1.1.1.37, 1.1.1.38 | XOO0971 | -
succinyl-CoA:malate CoA-transferase | succinyl-CoA(5-) + (S)-malate ⇌ (S)-malyl-CoA + succinate(2-) | intracellular | 2.8.3.- | XOO1593 or XOO1594 | -
(S)-3-Hydroxybutanoyl-CoA:NAD+ oxidoreductase | H(+) + NADH(2-) + acetoacetyl-CoA(4-) ⇌ (S)-3-hydroxybutanoyl-CoA(4-) + NAD(+) | intracellular | 1.1.1.157, 1.1.1.211, 1.1.1.35 | XOO1848 or XOO2537 | -
(S)-3-Hydroxybutanoyl-CoA hydro-lyase | H2O + crotonoyl-CoA(4-) ⇌ (S)-3-hydroxybutanoyl-CoA(4-) | intracellular | 4.2.1.-, 4.2.1.116, 4.2.1.17, 4.2.1.55 | XOO1848 or XOO2452 | -
5-methyltetrahydrofolate:NAD+ oxidoreductase | H(+) + NADH(2-) + (6R)-5,10-methylenetetrahydrofolate ⇌ 5-methyltetrahydrofolate(2-) + NAD(+) | intracellular | 1.5.1.20 | XOO3810 or XOO4338 | -
isocitrate hydro-lyase (cis-aconitate-forming) | H2O + cis-aconitate(3-) ⇌ isocitrate(3-) | intracellular | 4.2.1.3 | XOO0894 or XOO2862 or XOO2865 | -
Isocitrate:NADP+ oxidoreductase (decarboxylating) | CO(2) + 2-oxoglutarate + NADPH ⇌ NADP(+) + isocitrate(3-) | intracellular | 1.1.1.42 | XOO4167 or XOO1024 | -
3-hydroxypropionate:NADP+ oxidoreductase | H(+) + 3-oxopropanoate + NADPH ⇌ NADP(+) + 3-hydroxypropanoate | intracellular | 1.1.1.-, 1.1.1.298 | XOO4267 | -
3-oxopropanoate:NADP+ oxidoreductase (CoA-malonylating) | H(+) + malonyl-CoA(5-) + NADPH ⇌ CoA + 3-oxopropanoate + NADP(+) | intracellular | 1.2.1.-, 1.2.1.18, 1.2.1.75 | XOO1842 | -
5,10-methylenetetrahydrofolate:NADP+ oxidoreductase | (6R)-5,10-methylenetetrahydrofolate + NADP(+) ⇌ (6R)-5,10-methenyltetrahydrofolate + NADPH | intracellular | 1.5.1.5 | XOO2193 | -
5,10-Methenyltetrahydrofolate 5-hydrolase (decyclizing) | H2O + (6R)-5,10-methenyltetrahydrofolate ⇌ H(+) + 10-formyltetrahydrofolate(2-) | intracellular | 3.5.4.9, 6.3.4.3 | XOO2193 | -
Formate:tetrahydrofolate ligase (ADP-forming) | ATP + formate + (6S)-5,6,7,8-tetrahydrofolate ⇌ 10-formyltetrahydrofolate(2-) + ADP + phosphate | intracellular | 3.5.4.9, 6.3.4.3 | XOO0539 or XOO1294 or XOO3519 | -
citrate hydro-lyase (cis-aconitate-forming) | H2O + cis-aconitate(3-) ⇌ citrate | intracellular | 4.2.1.3, 4.2.1.4 | XOO0894 or XOO2862 or XOO2865 | -
acetyl-CoA:oxaloacetate C-acetyltransferase [(pro-S)-carboxymethyl-forming, ADP-phosphorylating] | CoA + citrate + ATP ⇌ acetyl-CoA(4-) + oxaloacetate + ADP + phosphate | intracellular | 2.3.3.8, 4.1.3.6 | XOO1154 | -
Acetate:CoA ligase (AMP-forming) | diphosphate(3-) + AMP + acetyl-CoA(4-) ⇌ CoA + acetate + ATP | intracellular | 6.2.1.1 | XOO4544 | -
Acetyl-CoA:acetyl-CoA C-acetyltransferase | CoA + acetoacetyl-CoA(4-) ⇌ 2 acetyl-CoA(4-) | intracellular | 2.3.1.16, 2.3.1.9 | XOO1881 or XOO4084 | -
Acetyl-CoA:carbon-dioxide ligase (ADP-forming) | H(+) + malonyl-CoA(5-) + ADP + phosphate ⇌ acetyl-CoA(4-) + ATP + bicarbonate | intracellular | 6.4.1.2 | XOO0556 or XOO0558 or XOO1961 or XOO3250 | -
pyruvate:ferredoxin 2-oxidoreductase (CoA-acetylating) | H(+) + CO(2) + reduced ferredoxin + acetyl-CoA(4-) ⇌ CoA + oxidized ferredoxin + pyruvate | intracellular | 1.2.7.-, 1.2.7.1 | XOO0135 or XOO0720 or XOO0722 or XOO2042 or XOO4077 or XOO4078 or XOO4081 | -
2-oxoglutarate:ferredoxin oxidoreductase (decarboxylating) | 2 H(+) + CO(2) + 2 reduced ferredoxin + succinyl-CoA(5-) ⇌ CoA + 2 oxidized ferredoxin + 2-oxoglutarate | intracellular | 1.2.7.3 | XOO0722 or XOO2042 or XOO2043 or XOO2044 | -
ATP:pyruvate,water phosphotransferase | H2O + pyruvate + ATP ⇌ 2 H(+) + AMP + phosphoenolpyruvate + phosphate | intracellular | 2.7.9.2 | XOO2211 or XOO3413 | -
phosphate:oxaloacetate carboxy-lyase (adding phosphate;phosphoenolpyruvate-forming) | H(+) + oxaloacetate + phosphate ⇌ CO(2) + H2O + phosphoenolpyruvate | intracellular | 4.1.1.31 | XOO3796 | -
3-Hydroxypropionyl-CoA hydro-lyase | H2O + acryloyl-CoA(4-) ⇌ 3-hydroxypropanoyl-CoA(4-) | intracellular | 4.2.1.116, 4.2.1.17 | XOO1848 | -

Subsystem: Carbon fixation pathways in prokaryotes